Pathway: Pinene, camphor and geraniol degradation - Pseudomonas putida GB-1
KEGG pathway ppg00907
Organism: Pseudomonas putida GB-1 (Prokaryotes > Bacteria > other Gammaproteobacteria > Pseudomonas)
The steps and any description are KEGG's general ones. This genome's genes are matched to them by orthology.
Class: Metabolism > Metabolism of terpenoids and polyketides

Reactions:
3-Hydroxy-3-(4-methylpent-3-en-1-yl)glutaryl-CoA => 7-Methyl-3-oxo-6-octenoyl-CoA. 3-Hydroxy-3-(4-methylpent-3-en-1-yl)glutaryl-CoA <=> 7-Methyl-3-oxo-6-octenoyl-CoA + Acetate (R08090, EC 4.1.3.4). Catalysed by hydroxymethylglutaryl-CoA lyase: PputGB1_2384.
7-Methyl-3-oxo-6-octenoyl-CoA => 5-Methylhex-4-enoyl-CoA. 7-Methyl-3-oxo-6-octenoyl-CoA + CoA <=> 5-Methylhex-4-enoyl-CoA + Acetyl-CoA (R08091, EC 2.3.1.16). Catalysed by acetyl-CoA acyltransferase: PputGB1_1677.
(2E)-5-Methylhexa-2,4-dienoyl-CoA => 3-Hydroxy-5-methylhex-4-enoyl-CoA. (2E)-5-Methylhexa-2,4-dienoyl-CoA + H2O <=> 3-Hydroxy-5-methylhex-4-enoyl-CoA (R08093, EC 4.2.1.17). Catalysed by enoyl-CoA hydratase: PputGB1_2612, PputGB1_1843; 3-hydroxyacyl-CoA dehydrogenase / enoyl-CoA hydratase / 3-hydroxybutyryl-CoA epimerase / enoyl-CoA isomerase: PputGB1_1676.
3-Hydroxy-5-methylhex-4-enoyl-CoA => 5-Methyl-3-oxo-4-hexenoyl-CoA. 3-Hydroxy-5-methylhex-4-enoyl-CoA + NAD+ <=> 5-Methyl-3-oxo-4-hexenoyl-CoA + NADH + H+ (R08094, EC 1.1.1.35). Catalysed by 3-hydroxyacyl-CoA dehydrogenase / enoyl-CoA hydratase / 3-hydroxybutyryl-CoA epimerase / enoyl-CoA isomerase: PputGB1_1676.
5-Methyl-3-oxo-4-hexenoyl-CoA => 3-Methylcrotonyl-CoA. 5-Methyl-3-oxo-4-hexenoyl-CoA + CoA <=> 3-Methylcrotonyl-CoA + Acetyl-CoA (R08095, EC 2.3.1.16). Catalysed by acetyl-CoA acyltransferase: PputGB1_1677.
cis-2-Methyl-5-isopropylhexa-2,5-dienoyl-CoA => 3-Hydroxy-2,6-dimethyl-5-methylene-heptanoyl-CoA. cis-2-Methyl-5-isopropylhexa-2,5-dienoyl-CoA + H2O <=> 3-Hydroxy-2,6-dimethyl-5-methylene-heptanoyl-CoA (R06411, EC 4.2.1.17). Catalysed by enoyl-CoA hydratase: PputGB1_2612, PputGB1_1843; 3-hydroxyacyl-CoA dehydrogenase / enoyl-CoA hydratase / 3-hydroxybutyryl-CoA epimerase / enoyl-CoA isomerase: PputGB1_1676.
trans-2-Methyl-5-isopropylhexa-2,5-dienoyl-CoA => 3-Hydroxy-2,6-dimethyl-5-methylene-heptanoyl-CoA. trans-2-Methyl-5-isopropylhexa-2,5-dienoyl-CoA + H2O <=> 3-Hydroxy-2,6-dimethyl-5-methylene-heptanoyl-CoA (R06412, EC 4.2.1.17). Catalysed by enoyl-CoA hydratase: PputGB1_2612, PputGB1_1843; 3-hydroxyacyl-CoA dehydrogenase / enoyl-CoA hydratase / 3-hydroxybutyryl-CoA epimerase / enoyl-CoA isomerase: PputGB1_1676.
